A KEGG organism pathway
Organism: Shigella flexneri 301 (serotype 2a) (Prokaryotes > Bacteria > Enterobacteria > Shigella)
Genes are placed on KEGG's reference pathway by orthology. The organism may not use every step.

[Reaction sequence 1]
1. D-Fructose 6-phosphate => D-Glucosamine 6-phosphate. L-Glutamine + D-Fructose 6-phosphate <=> L-Glutamate + D-Glucosamine 6-phosphate (R00768, EC 2.6.1.16). Catalysed by glutamine---fructose-6-phosphate transaminase (isomerizing): glmS (SF3809).
2. D-Glucosamine 6-phosphate => alpha-D-Glucosamine 1-phosphate. alpha-D-Glucosamine 1-phosphate <=> D-Glucosamine 6-phosphate (R02060, EC 5.4.2.10). Catalysed by phosphoglucosamine mutase: glmM (SF3216).
3. alpha-D-Glucosamine 1-phosphate => N-Acetyl-alpha-D-glucosamine 1-phosphate. Acetyl-CoA + alpha-D-Glucosamine 1-phosphate <=> CoA + N-Acetyl-alpha-D-glucosamine 1-phosphate (R05332, EC 2.3.1.157). Catalysed by bifunctional UDP-N-acetylglucosamine pyrophosphorylase / glucosamine-1-phosphate N-acetyltransferase: glmU (SF3810).
4. N-Acetyl-alpha-D-glucosamine 1-phosphate => UDP-N-acetyl-alpha-D-glucosamine. UTP + N-Acetyl-alpha-D-glucosamine 1-phosphate <=> Diphosphate + UDP-N-acetyl-alpha-D-glucosamine (R00416, EC 2.7.7.23). Catalysed by bifunctional UDP-N-acetylglucosamine pyrophosphorylase / glucosamine-1-phosphate N-acetyltransferase: glmU.
5. UDP-N-acetyl-alpha-D-glucosamine => UDP-N-acetyl-3-(1-carboxyvinyl)-D-glucosamine. Phosphoenolpyruvate + UDP-N-acetyl-alpha-D-glucosamine <=> UDP-N-acetyl-3-(1-carboxyvinyl)-D-glucosamine + Orthophosphate (R00660, EC 2.5.1.7). Catalysed by UDP-N-acetylglucosamine 1-carboxyvinyltransferase: murA (SF3229).
6. UDP-N-acetyl-3-(1-carboxyvinyl)-D-glucosamine => UDP-N-acetylmuramate. UDP-N-acetylmuramate + NAD+ <=> UDP-N-acetyl-3-(1-carboxyvinyl)-D-glucosamine + NADH + H+ (R03191, EC 1.3.1.98). Catalysed by UDP-N-acetylmuramate dehydrogenase: murB (SF4050). Alternatively: UDP-N-acetylmuramate + NADP+ <=> UDP-N-acetyl-3-(1-carboxyvinyl)-D-glucosamine + NADPH + H+ (R03192, EC 1.3.1.98). Catalysed by UDP-N-acetylmuramate dehydrogenase: murB.

[Reaction sequence 2]
1. Sedoheptulose 7-phosphate <=> D-glycero-beta-D-manno-Heptose 7-phosphate (R05645, EC 5.3.1.28). Catalysed by D-sedoheptulose 7-phosphate isomerase: gmhA (SF0272).
2. D-glycero-beta-D-manno-Heptose 7-phosphate => D-glycero-beta-D-manno-Heptose 1,7-bisphosphate. ATP + D-glycero-beta-D-manno-Heptose 7-phosphate <=> ADP + D-glycero-beta-D-manno-Heptose 1,7-bisphosphate (R05646, EC 2.7.1.167). Catalysed by D-beta-D-heptose 7-phosphate kinase / D-beta-D-heptose 1-phosphate adenosyltransferase: SF3093.
3. D-glycero-beta-D-manno-Heptose 1,7-bisphosphate => D-glycero-beta-D-manno-Heptose 1-phosphate. D-glycero-beta-D-manno-Heptose 1,7-bisphosphate + H2O <=> D-glycero-beta-D-manno-Heptose 1-phosphate + Orthophosphate (R05647, EC 3.1.3.82). Catalysed by D-glycero-D-manno-heptose 1,7-bisphosphate phosphatase: yaeD (SF0191).
4. D-glycero-beta-D-manno-Heptose 1-phosphate => ADP-D-glycero-beta-D-manno-heptose. ATP + D-glycero-beta-D-manno-Heptose 1-phosphate <=> Diphosphate + ADP-D-glycero-beta-D-manno-heptose (R05644, EC 2.7.7.70). Catalysed by D-beta-D-heptose 7-phosphate kinase / D-beta-D-heptose 1-phosphate adenosyltransferase: SF3093.
5. ADP-D-glycero-beta-D-manno-heptose <=> ADP-L-glycero-beta-D-manno-heptose (R05176, EC 5.1.3.20). Catalysed by ADP-L-glycero-D-manno-heptose 6-epimerase: rfaD (SF3659).

[Reaction sequence 3]
1. D-Ribulose 5-phosphate => D-Arabinose 5-phosphate. D-Arabinose 5-phosphate <=> D-Ribulose 5-phosphate (R01530, EC 5.3.1.13). Catalysed by arabinose-5-phosphate isomerase: yrbH (SF3237).
2. D-Arabinose 5-phosphate => 3-Deoxy-D-manno-octulosonate 8-phosphate. 3-Deoxy-D-manno-octulosonate 8-phosphate + Orthophosphate <=> Phosphoenolpyruvate + D-Arabinose 5-phosphate + H2O (R03254, EC 2.5.1.55). Catalysed by 2-dehydro-3-deoxyphosphooctonate aldolase (KDO 8-P synthase): kdsA (SF1218).
3. 3-Deoxy-D-manno-octulosonate 8-phosphate => 3-Deoxy-D-manno-octulosonate. 3-Deoxy-D-manno-octulosonate 8-phosphate + H2O <=> 3-Deoxy-D-manno-octulosonate + Orthophosphate (R03350, EC 3.1.3.45). Catalysed by 3-deoxy-D-manno-octulosonate 8-phosphate phosphatase (KDO 8-P phosphatase): yrbI (SF3238).
4. 3-Deoxy-D-manno-octulosonate => CMP-3-deoxy-D-manno-octulosonate. CTP + 3-Deoxy-D-manno-octulosonate <=> Diphosphate + CMP-3-deoxy-D-manno-octulosonate (R03351, EC 2.7.7.38). Catalysed by 3-deoxy-manno-octulosonate cytidylyltransferase (CMP-KDO synthetase): kdsB (SF0914).

[Reaction sequence 4]
1. D-Glucose 1-phosphate => dTDP-glucose. dTTP + D-Glucose 1-phosphate <=> Diphosphate + dTDP-glucose (R02328, EC 2.7.7.24). Catalysed by glucose-1-phosphate thymidylyltransferase: rfbA (SF2102), rffH (SF3863).
2. dTDP-glucose => dTDP-4-oxo-6-deoxy-D-glucose. dTDP-glucose <=> dTDP-4-oxo-6-deoxy-D-glucose + H2O (R06513, EC 4.2.1.46). Catalysed by dTDP-glucose 4,6-dehydratase: rfbB (SF2104), rffG (SF3862).
3. dTDP-4-oxo-6-deoxy-D-glucose <=> dTDP-4-dehydro-beta-L-rhamnose (R06514, EC 5.1.3.13). Catalysed by dTDP-4-dehydrorhamnose 3,5-epimerase: rfbC (SF2101).
4. dTDP-4-dehydro-beta-L-rhamnose => dTDP-L-rhamnose. dTDP-L-rhamnose + NADP+ <=> dTDP-4-dehydro-beta-L-rhamnose + NADPH + H+ (R02777, EC 1.1.1.133). Catalysed by dTDP-4-dehydrorhamnose reductase: rfbD (SF2103).

[Reaction sequence 5]
1. D-Glucose 1-phosphate => dTDP-glucose. Reaction R02328 (rfbA, rffH), as in step 1 of reaction sequence 4.
2. dTDP-glucose => dTDP-4-oxo-6-deoxy-D-glucose. Reaction R06513 (rfbB, rffG), as in step 2 of reaction sequence 4.
3. dTDP-4-oxo-6-deoxy-D-glucose => dTDP-4-amino-4,6-dideoxy-D-galactose. dTDP-4-amino-4,6-dideoxy-D-galactose + 2-Oxoglutarate <=> dTDP-4-oxo-6-deoxy-D-glucose + L-Glutamate (R04438, EC 2.6.1.59). Catalysed by dTDP-4-amino-4,6-dideoxygalactose transaminase: wecE (SF3865).
4. dTDP-4-amino-4,6-dideoxy-D-galactose => dTDP-4-acetamido-4,6-dideoxy-alpha-D-galactose. Acetyl-CoA + dTDP-4-amino-4,6-dideoxy-D-galactose <=> CoA + dTDP-4-acetamido-4,6-dideoxy-alpha-D-galactose (R10142, EC 2.3.1.210). Catalysed by dTDP-4-amino-4,6-dideoxy-D-galactose acyltransferase: wecD (SF3864).

[Reaction sequence 6]
1. alpha-D-Glucose => alpha-D-Glucose 6-phosphate. ATP + alpha-D-Glucose <=> ADP + alpha-D-Glucose 6-phosphate (R01786, EC 2.7.1.2). Catalysed by glucokinase: glk (SF2454).
2. alpha-D-Glucose 6-phosphate => D-Glucose 1-phosphate. D-Glucose 1-phosphate <=> alpha-D-Glucose 6-phosphate (R00959, EC 5.4.2.2). Catalysed by phosphoglucomutase: pgm (SF0605).
3. D-Glucose 1-phosphate => UDP-glucose. UTP + D-Glucose 1-phosphate <=> Diphosphate + UDP-glucose (R00289, EC 2.7.7.9). Catalysed by UTP--glucose-1-phosphate uridylyltransferase: galU (SF1236), galF (SF2105).

[Reaction sequence 7]
1. D-Fructose 6-phosphate <=> D-Mannose 6-phosphate. D-Mannose 6-phosphate <=> D-Fructose 6-phosphate (R00772, EC 5.3.1.8). Catalysed by mannose-6-phosphate isomerase: manA (SF1636).
2. D-Mannose 6-phosphate <=> D-Mannose 1-phosphate (R01818, EC 5.4.2.8). Catalysed by phosphomannomutase: cpsG (SF2111).
3. D-Mannose 1-phosphate => GDP-mannose. GTP + D-Mannose 1-phosphate <=> Diphosphate + GDP-mannose (R00885, EC 2.7.7.13). Catalysed by mannose-1-phosphate guanylyltransferase: cpsB (SF2112).

[Reaction sequence 8]
1. alpha-D-Galactose => alpha-D-Galactose 1-phosphate. ATP + alpha-D-Galactose <=> ADP + alpha-D-Galactose 1-phosphate (R01092, EC 2.7.1.6). Catalysed by galactokinase: galK (SF0547).
2. alpha-D-Galactose 1-phosphate => UDP-alpha-D-galactose. UDP-glucose + alpha-D-Galactose 1-phosphate <=> D-Glucose 1-phosphate + UDP-alpha-D-galactose (R00955, EC 2.7.7.12). Catalysed by UDPglucose--hexose-1-phosphate uridylyltransferase: galT (SF0546).

[Reaction sequence 9]
1. GDP-mannose => GDP-4-dehydro-6-deoxy-D-mannose. GDP-mannose <=> GDP-4-dehydro-6-deoxy-D-mannose + H2O (R00888, EC 4.2.1.47). Catalysed by GDPmannose 4,6-dehydratase: gmd (SF2116).
2. GDP-4-dehydro-6-deoxy-D-mannose => GDP-L-fucose. GDP-L-fucose + NADP+ <=> GDP-4-dehydro-6-deoxy-D-mannose + NADPH + H+ (R05692, EC 1.1.1.271). Catalysed by GDP-L-fucose synthase: wcaG (SF2115).

[Reaction sequence 10]
1. UDP-N-acetyl-alpha-D-glucosamine <=> UDP-N-acetyl-D-mannosamine (R00420, EC 5.1.3.14). Catalysed by UDP-N-acetylglucosamine 2-epimerase (non-hydrolysing): wecB (SF3860).
2. UDP-N-acetyl-D-mannosamine => UDP-N-acetyl-D-mannosaminouronate. UDP-N-acetyl-D-mannosamine + 2 NAD+ + H2O <=> UDP-N-acetyl-D-mannosaminouronate + 2 NADH + 2 H+ (R03317, EC 1.1.1.336). Catalysed by UDP-N-acetyl-D-mannosaminuronic acid dehydrogenase: wecC (SF3861).

[Reaction sequence 11 (genes listed for only part of it)]
1. Sedoheptulose 7-phosphate <=> D-glycero-alpha-D-manno-Heptose 7-phosphate (R09769, EC 5.3.1.28). Catalysed by D-sedoheptulose 7-phosphate isomerase: gmhA.
2. D-glycero-alpha-D-manno-Heptose 7-phosphate => D-glycero-alpha-D-manno-Heptose 1,7-bisphosphate. Reaction R09770. No gene is listed for this step.
3. D-glycero-alpha-D-manno-Heptose 1,7-bisphosphate => D-glycero-alpha-D-manno-Heptose 1-phosphate. D-glycero-alpha-D-manno-Heptose 1,7-bisphosphate + H2O <=> D-glycero-alpha-D-manno-Heptose 1-phosphate + Orthophosphate (R09771, EC 3.1.3.83). Catalysed by D-glycero-D-manno-heptose 1,7-bisphosphate phosphatase: yaeD.
4. D-glycero-alpha-D-manno-Heptose 1-phosphate => GDP-D-glycero-alpha-D-manno-heptose. Reaction R09772. No gene is listed for this step.

[Further reactions]
1,6-Anhydro-N-acetyl-beta-muramate => N-Acetylmuramic acid 6-phosphate. ATP + 1,6-Anhydro-N-acetyl-beta-muramate + H2O <=> ADP + N-Acetylmuramic acid 6-phosphate (R12755, EC 2.7.1.170). Catalysed by anhydro-N-acetylmuramic acid kinase: anmK (SF1667).
N-Acetyl-D-glucosamine => N-Acetyl-D-glucosamine 6-phosphate. ATP + N-Acetyl-D-glucosamine <=> ADP + N-Acetyl-D-glucosamine 6-phosphate (R01201, EC 2.7.1.59). Catalysed by N-acetylglucosamine kinase: ycfX (SF1123).
UDP-glucose <=> UDP-alpha-D-galactose (R00291, EC 5.1.3.2). Catalysed by UDP-glucose 4-epimerase: galE (SF0545).
UDP-L-Ara4O => UDP-L-Ara4N. UDP-L-Ara4O + L-Glutamate <=> UDP-L-Ara4N + 2-Oxoglutarate (R07659, EC 2.6.1.87). Catalysed by UDP-4-amino-4-deoxy-L-arabinose-oxoglutarate aminotransferase: SF2332.
D-Glucose 1-phosphate => ADP-glucose. ATP + D-Glucose 1-phosphate <=> Diphosphate + ADP-glucose (R00948, EC 2.7.7.27). Catalysed by glucose-1-phosphate adenylyltransferase: glgC (SF3453).
alpha-D-Glucose 6-phosphate <=> D-Fructose 6-phosphate (R13199, EC 5.3.1.9). Catalysed by glucose-6-phosphate isomerase: pgi (SF4180).
D-Fructose => D-Fructose 6-phosphate. ATP + D-Fructose <=> ADP + D-Fructose 6-phosphate (R00760, EC 2.7.1.4). Catalysed by fructokinase: yajF (SF0330).

Name of this pathway: Biosynthesis of nucleotide sugars - Shigella flexneri 301 (serotype 2a)
KEGG pathway sfl01250
Class: Pathway map

[Modules complete in this genome]
CMP-KDO biosynthesis, ribulose-5P => CMP-KDO (M00063)
ADP-LDmanHep biosynthesis, sedoheptulose-7P => ADP-LDmanHep (M00064)
UDP-Glc biosynthesis, Glc => UDP-Glc (M00549)
UDP-Gal biosynthesis, Gal => UDP-Gal (M00554)
dTDP-L-Rha biosynthesis, Glc-1P => dTDP-L-Rha (M00793)
UDP-GlcNAc biosynthesis, prokaryotes, Fru-6P => UDP-GlcNAc (M00909)
UDP-MurNAc biosynthesis, Fru-6P => UDP-MurNAc (M00995)
GDP-L-Fuc biosynthesis, GDP-Man => GDP-L-Fuc (M01016)
UDP-ManNAcA biosynthesis, UDP-GlcNAc => UDP-ManNAcA (M01014)
dTDP-D-Fuc4NAc biosynthesis, Glc-1P => dTDP-D-Fuc4NAc (M01025)
GDP-Man biosynthesis, Fru-6P => GDP-Man (M01000)
